BF (cumbof/muODE): LWP-GS
Organism: an organism or community that the file does not name
3 reactions and 2 genes.

reaction | equation | compartment | EC | gene rule | PMID
rxn00690_c0: Formate:tetrahydrofolate ligase (ADP-forming) | ATP + Formate + Tetrahydrofolate => ADP + Phosphate + 10-Formyltetrahydrofolate | cytosol | 6.3.4.3 | CR626927_1_2165 | -
rxn01211_c0: 5,10-Methenyltetrahydrofolate 5-hydrolase(decyclizing) | H2O + 5-10-Methenyltetrahydrofolate <=> H+ + 10-Formyltetrahydrofolate | cytosol | 3.5.4.9 | CR626927_1_2989 | -
rxn00907_c0: 5,10-methylenetetrahydrofolate:NADP+ oxidoreductase | NADP + 5-10-Methylenetetrahydrofolate <=> NADPH + 5-10-Methenyltetrahydrofolate | cytosol | 1.5.1.5 | CR626927_1_2989 | -